# Cardiolipin Biosynthesis CL(18:1(9Z)/22:5(4Z,7Z,10Z,13Z,16Z)/14:0/18:2(9Z,12Z)) (SMP0654852)

Organism: Rattus norvegicus
Category: Metabolite Pathway / Metabolic
Propagated by homology from SMP0215916

## Description
Cardiolipin (CL) is an important component of the inner mitochondrial membrane where it constitutes about 20% of the total lipid composition. It is essential for the optimal function of numerous enzymes that are involved in mitochondrial energy metabolism (Wikipedia). Cardiolipin biosynthesis occurs mainly in the mitochondria, but there also exists an alternative synthesis route for CDP-diacylglycerol that takes place in the endoplasmic reticulum. This second route may supplement this pathway. All membrane-localized enzymes are coloured dark green in the image. First, dihydroxyacetone phosphate (or glycerone phosphate) from glycolysis is used by the cytosolic enzyme glycerol-3-phosphate dehydrogenase [NAD(+)] to synthesize sn-glycerol 3-phosphate. Second, the mitochondrial outer membrane enzyme glycerol-3-phosphate acyltransferase esterifies an acyl-group to the sn-1 position of sn-glycerol 3-phosphate to form 1-acyl-sn-glycerol 3-phosphate (lysophosphatidic acid or LPA). Third, the enzyme 1-acyl-sn-glycerol-3-phosphate acyltransferase converts LPA into phosphatidic acid (PA or 1,2-diacyl-sn-glycerol 3-phosphate) by esterifying an acyl-group to the sn-2 position of the glycerol backbone. PA is then transferred to the inner mitochondrial membrane to continue cardiolipin synthesis. Fourth, magnesium-dependent phosphatidate cytidylyltransferase catalyzes the conversion of PA into CDP-diacylglycerol. Fifth, CDP-diacylglycerol--glycerol-3-phosphate 3-phosphatidyltransferase synthesizes phosphatidylglycerophosphate (PGP). Sixth, phosphatidylglycerophosphatase and protein-tyrosine phosphatase dephosphorylates PGP to form phosphatidylglycerol (PG). Last, cardiolipin synthase catalyzes the synthesis of cardiolipin by transferring a phosphatidyl group from a second CDP-diacylglycerol to PG. It requires a divalent metal cation cofactor.

## References
PMID 15057822, PMID 22673903, PMID 15489334, PMID 15632090